model_modified (SysBioChalmers/EnzymeConstrained_humanModels): Pool reactions
Organism: Homo sapiens
22 reactions and 13 genes.

- 1-acylglycerol-VLDL pool + H2O => fatty acid-LD-TG1 pool + glycerol in the cytosol. HMR_0010 (EC 3.1.1.23), encoded by MGLL or ABHD12 or ABHD6.
- 0.19 1,2-diacylglycerol-LD-TAG pool + 0.0014 1-acyl-PE pool + 0.0024 1-radyl-2-acyl-sn-glycero-3-phosphocholine + 0.0006 2-lysolecithin pool + 0.005 cholesterol + 0.34 cholesterol-ester pool + 0.005 fatty acid-LD-TG1 pool + 0.0008 O-1-alk-1-enyl-2-acyl-sn-glycero-3-phosphoethanolamine + 0.0092 PC-LD pool + 0.0034 PE-LD pool + 0.0016 PI pool + 0.0002 PS-LD pool + 0.0004 SM pool + 0.44 TAG-LD pool => lipid droplet in the cytosol. HMR_0031, encoded by PLIN3 or PLIN2 or BSCL2 or FITM2.
- lipid droplet => 0.19 1,2-diacylglycerol-LD-TAG pool + 0.0014 1-acyl-PE pool + 0.0024 1-radyl-2-acyl-sn-glycero-3-phosphocholine + 0.0006 2-lysolecithin pool + 0.005 cholesterol + 0.34 cholesterol-ester pool + 0.005 fatty acid-LD-TG1 pool + 0.0008 O-1-alk-1-enyl-2-acyl-sn-glycero-3-phosphoethanolamine + 0.0092 PC-LD pool + 0.0034 PE-LD pool + 0.0016 PI pool + 0.0002 PS-LD pool + 0.0004 SM pool + 0.44 TAG-LD pool in the cytosol. HMR_0032, encoded by PRKACA or PRKACB or FABP4 or PPP1CA or PPP1CC or PPP1CB.
- 0.0001 (10Z)-heptadecenoyl-CoA + 0.0001 (11Z)-docosenoyl-CoA + 0.0001 (11Z)-eicosenoyl-CoA + 0.0001 (11Z,14Z)-eicosadienoyl-CoA + 0.0001 (11Z,14Z,17Z)-eicosatrienoyl-CoA + 0.0001 (13Z)-docosenoyl-CoA + 0.0001 (13Z)-eicosenoyl-CoA + 0.0001 (13Z)-octadecenoyl-CoA + 0.0001 (13Z,16Z)-docosadienoyl-CoA + 0.0001 (15Z)-tetracosenoyl-CoA + 0.0008 (4Z,7Z,10Z,13Z,16Z)-docosapentaenoyl-CoA + 0.0268 (4Z,7Z,10Z,13Z,16Z,19Z)-docosahexaenoyl-CoA + 0.0001 (5Z,8Z,11Z)-eicosatrienoyl-CoA + 0.0068 (5Z,8Z,11Z,14Z,17Z)-eicosapentaenoyl-CoA + 0.0001 (6Z,9Z)-octadecadienoyl-CoA + 0.0024 (6Z,9Z,12Z,15Z)-octadecatetraenoyl-CoA + 0.0001 (6Z,9Z,12Z,15Z,18Z)-tetracosapentaenoyl-CoA + 0.0001 (6Z,9Z,12Z,15Z,18Z,21Z)-tetracosahexaenoyl-CoA + 0.0001 (7Z)-octadecenoyl-CoA + 0.0001 (7Z)-tetradecenoyl-CoA + 0.0008 (7Z,10Z,13Z,16Z)-docosatetraenoyl-CoA + 0.0053 (7Z,10Z,13Z,16Z,19Z)-docosapentaenoyl-CoA + 0.0001 (8Z,11Z)-eicosadienoyl-CoA + 0.0001 (8Z,11Z,14Z,17Z)-eicosatetraenoyl-CoA + 0.0001 (9E)-octadecenoyl-CoA + 0.0001 (9E)-tetradecenoyl-CoA + 0.0001 (9Z,12Z,15Z,18Z)-tetracosatetraenoyl-CoA + 0.0001 (9Z,12Z,15Z,18Z,21Z)-tetracosapentaenoyl-CoA + 0.0001 10,13,16,19-docosatetraenoyl-CoA + 0.0001 10,13,16-docosatrienoyl-CoA + 0.0001 12,15,18,21-tetracosatetraenoyl-CoA + 0.0001 13,16,19-docosatrienoyl-CoA + 0.0001 5-tetradecenoyl-CoA + 0.0288 7-hexadecenoyl-CoA + 0.0001 9-eicosenoyl-CoA + 0.0001 9-heptadecenoyl-CoA + 0.0544 arachidonyl-CoA + 0.0241 cis-vaccenoyl-CoA + 0.0091 dihomo-gamma-linolenoyl-CoA + 0.0001 docosanoyl-CoA + 0.0001 eicosanoyl-CoA + 0.0048 gamma-linolenoyl-CoA + 0.0001 heneicosanoyl-CoA + 0.0001 heptadecanoyl-CoA + 0.0001 hexacosanoyl-CoA + 0.0001 hexacosenoyl-CoA + 0.0001 lauroyl-CoA + 0.0031 linolenoyl-CoA + 0.16 linoleoyl-CoA + 0.0174 myristoyl-CoA + 0.0001 nonadecanoyl-CoA + 0.2632 oleoyl-CoA + 0.0001 palmitoleoyl-CoA + 0.27 palmitoyl-CoA + 0.0001 pentadecanoyl-CoA + 0.118 stearoyl-CoA + 0.0001 tetracosanoyl-CoA + 0.0001 tricosanoyl-CoA + 0.0001 tridecanoyl-CoA => acyl-CoA-CL pool in the cytosol. HMR_0545, no gene assigned. PMID 1550861.
- 0.0001 (10Z)-heptadecenoyl-CoA + 0.0001 (11Z)-docosenoyl-CoA + 0.0001 (11Z)-eicosenoyl-CoA + 0.0001 (11Z,14Z)-eicosadienoyl-CoA + 0.0001 (11Z,14Z,17Z)-eicosatrienoyl-CoA + 0.0001 (13Z)-docosenoyl-CoA + 0.0001 (13Z)-eicosenoyl-CoA + 0.0001 (13Z)-octadecenoyl-CoA + 0.0001 (13Z,16Z)-docosadienoyl-CoA + 0.0001 (15Z)-tetracosenoyl-CoA + 0.0016 (4Z,7Z,10Z,13Z,16Z)-docosapentaenoyl-CoA + 0.0081 (4Z,7Z,10Z,13Z,16Z,19Z)-docosahexaenoyl-CoA + 0.0001 (5Z,8Z,11Z)-eicosatrienoyl-CoA + 0.0003 (5Z,8Z,11Z,14Z,17Z)-eicosapentaenoyl-CoA + 0.0001 (6Z,9Z)-octadecadienoyl-CoA + 0.0025 (6Z,9Z,12Z,15Z)-octadecatetraenoyl-CoA + 0.0001 (6Z,9Z,12Z,15Z,18Z)-tetracosapentaenoyl-CoA + 0.0001 (6Z,9Z,12Z,15Z,18Z,21Z)-tetracosahexaenoyl-CoA + 0.0001 (7Z)-octadecenoyl-CoA + 0.0001 (7Z)-tetradecenoyl-CoA + 0.0032 (7Z,10Z,13Z,16Z)-docosatetraenoyl-CoA + 0.0018 (7Z,10Z,13Z,16Z,19Z)-docosapentaenoyl-CoA + 0.0001 (8Z,11Z)-eicosadienoyl-CoA + 0.0001 (8Z,11Z,14Z,17Z)-eicosatetraenoyl-CoA + 0.0001 (9E)-octadecenoyl-CoA + 0.0001 (9E)-tetradecenoyl-CoA + 0.0001 (9Z,12Z,15Z,18Z)-tetracosatetraenoyl-CoA + 0.0001 (9Z,12Z,15Z,18Z,21Z)-tetracosapentaenoyl-CoA + 0.0001 10,13,16,19-docosatetraenoyl-CoA + 0.0001 10,13,16-docosatrienoyl-CoA + 0.0001 12,15,18,21-tetracosatetraenoyl-CoA + 0.0001 13,16,19-docosatrienoyl-CoA + 0.0001 5-tetradecenoyl-CoA + 0.0229 7-hexadecenoyl-CoA + 0.0001 9-eicosenoyl-CoA + 0.0001 9-heptadecenoyl-CoA + 0.0521 arachidonyl-CoA + 0.0217 cis-vaccenoyl-CoA + 0.0023 dihomo-gamma-linolenoyl-CoA + 0.0001 docosanoyl-CoA + 0.0001 eicosanoyl-CoA + 0.003 gamma-linolenoyl-CoA + 0.0001 heneicosanoyl-CoA + 0.0001 heptadecanoyl-CoA + 0.0001 hexacosanoyl-CoA + 0.0001 hexacosenoyl-CoA + 0.0001 lauroyl-CoA + 0.0119 linolenoyl-CoA + 0.281 linoleoyl-CoA + 0.0024 myristoyl-CoA + 0.0001 nonadecanoyl-CoA + 0.4226 oleoyl-CoA + 0.0001 palmitoleoyl-CoA + 0.12 palmitoyl-CoA + 0.0001 pentadecanoyl-CoA + 0.0384 stearoyl-CoA + 0.0001 tetracosanoyl-CoA + 0.0001 tricosanoyl-CoA + 0.0001 tridecanoyl-CoA => acyl-CoA-LD-TG2 pool in the cytosol. HMR_0546, no gene assigned. PMID 16137923.
- 0.0001 (10Z)-heptadecenoyl-CoA + 0.0001 (11Z)-docosenoyl-CoA + 0.0001 (11Z)-eicosenoyl-CoA + 0.0001 (11Z,14Z)-eicosadienoyl-CoA + 0.0001 (11Z,14Z,17Z)-eicosatrienoyl-CoA + 0.0001 (13Z)-docosenoyl-CoA + 0.0001 (13Z)-eicosenoyl-CoA + 0.0001 (13Z)-octadecenoyl-CoA + 0.0001 (13Z,16Z)-docosadienoyl-CoA + 0.0001 (15Z)-tetracosenoyl-CoA + 0.0011 (4Z,7Z,10Z,13Z,16Z)-docosapentaenoyl-CoA + 0.0221 (4Z,7Z,10Z,13Z,16Z,19Z)-docosahexaenoyl-CoA + 0.0001 (5Z,8Z,11Z)-eicosatrienoyl-CoA + 0.0035 (5Z,8Z,11Z,14Z,17Z)-eicosapentaenoyl-CoA + 0.0001 (6Z,9Z)-octadecadienoyl-CoA + 0.0026 (6Z,9Z,12Z,15Z)-octadecatetraenoyl-CoA + 0.0001 (6Z,9Z,12Z,15Z,18Z)-tetracosapentaenoyl-CoA + 0.0001 (6Z,9Z,12Z,15Z,18Z,21Z)-tetracosahexaenoyl-CoA + 0.0001 (7Z)-octadecenoyl-CoA + 0.0001 (7Z)-tetradecenoyl-CoA + 0.0022 (7Z,10Z,13Z,16Z)-docosatetraenoyl-CoA + 0.0038 (7Z,10Z,13Z,16Z,19Z)-docosapentaenoyl-CoA + 0.0001 (8Z,11Z)-eicosadienoyl-CoA + 0.0001 (8Z,11Z,14Z,17Z)-eicosatetraenoyl-CoA + 0.0001 (9E)-octadecenoyl-CoA + 0.0001 (9E)-tetradecenoyl-CoA + 0.0001 (9Z,12Z,15Z,18Z)-tetracosatetraenoyl-CoA + 0.0001 (9Z,12Z,15Z,18Z,21Z)-tetracosapentaenoyl-CoA + 0.0001 10,13,16,19-docosatetraenoyl-CoA + 0.0001 10,13,16-docosatrienoyl-CoA + 0.0001 12,15,18,21-tetracosatetraenoyl-CoA + 0.0001 13,16,19-docosatrienoyl-CoA + 0.0001 5-tetradecenoyl-CoA + 0.014 7-hexadecenoyl-CoA + 0.0001 9-eicosenoyl-CoA + 0.0001 9-heptadecenoyl-CoA + 0.0264 arachidonyl-CoA + 0.0194 cis-vaccenoyl-CoA + 0.0141 dihomo-gamma-linolenoyl-CoA + 0.0001 docosanoyl-CoA + 0.0001 eicosanoyl-CoA + 0.0081 gamma-linolenoyl-CoA + 0.0001 heneicosanoyl-CoA + 0.0001 heptadecanoyl-CoA + 0.0001 hexacosanoyl-CoA + 0.0001 hexacosenoyl-CoA + 0.0001 lauroyl-CoA + 0.0023 linolenoyl-CoA + 0.278 linoleoyl-CoA + 0.003 myristoyl-CoA + 0.0001 nonadecanoyl-CoA + 0.4519 oleoyl-CoA + 0.0001 palmitoleoyl-CoA + 0.0849 palmitoyl-CoA + 0.0001 pentadecanoyl-CoA + 0.0584 stearoyl-CoA + 0.0001 tetracosanoyl-CoA + 0.0001 tricosanoyl-CoA + 0.0001 tridecanoyl-CoA => acyl-CoA-LD-TG3 pool in the cytosol. HMR_0547, no gene assigned. PMID 16137924.
- 0.0005 (10Z)-heptadecenoyl-CoA + 0.0005 (11Z)-docosenoyl-CoA + 0.0005 (11Z)-eicosenoyl-CoA + 0.0005 (11Z,14Z)-eicosadienoyl-CoA + 0.0005 (11Z,14Z,17Z)-eicosatrienoyl-CoA + 0.0005 (13Z)-docosenoyl-CoA + 0.0005 (13Z)-eicosenoyl-CoA + 0.0005 (13Z)-octadecenoyl-CoA + 0.0005 (13Z,16Z)-docosadienoyl-CoA + 0.0005 (15Z)-tetracosenoyl-CoA + 0.0039 (4Z,7Z,10Z,13Z,16Z)-docosapentaenoyl-CoA + 0.0252 (4Z,7Z,10Z,13Z,16Z,19Z)-docosahexaenoyl-CoA + 0.0005 (5Z,8Z,11Z)-eicosatrienoyl-CoA + 0.0109 (5Z,8Z,11Z,14Z,17Z)-eicosapentaenoyl-CoA + 0.0005 (6Z,9Z)-octadecadienoyl-CoA + 0.0026 (6Z,9Z,12Z,15Z)-octadecatetraenoyl-CoA + 0.0005 (6Z,9Z,12Z,15Z,18Z)-tetracosapentaenoyl-CoA + 0.0005 (6Z,9Z,12Z,15Z,18Z,21Z)-tetracosahexaenoyl-CoA + 0.0005 (7Z)-octadecenoyl-CoA + 0.0005 (7Z)-tetradecenoyl-CoA + 0.0011 (7Z,10Z,13Z,16Z)-docosatetraenoyl-CoA + 0.0056 (7Z,10Z,13Z,16Z,19Z)-docosapentaenoyl-CoA + 0.0005 (8Z,11Z)-eicosadienoyl-CoA + 0.0178 (8Z,11Z,14Z,17Z)-eicosatetraenoyl-CoA + 0.0005 (9E)-octadecenoyl-CoA + 0.0005 (9E)-tetradecenoyl-CoA + 0.0005 (9Z,12Z,15Z,18Z)-tetracosatetraenoyl-CoA + 0.0005 (9Z,12Z,15Z,18Z,21Z)-tetracosapentaenoyl-CoA + 0.0005 10,13,16,19-docosatetraenoyl-CoA + 0.0005 10,13,16-docosatrienoyl-CoA + 0.0005 12,15,18,21-tetracosatetraenoyl-CoA + 0.0005 13,16,19-docosatrienoyl-CoA + 0.0005 5-tetradecenoyl-CoA + 0.0105 7-hexadecenoyl-CoA + 0.0005 9-eicosenoyl-CoA + 0.0005 9-heptadecenoyl-CoA + 0.0709 arachidonyl-CoA + 0.0271 cis-vaccenoyl-CoA + 0.0228 dihomo-gamma-linolenoyl-CoA + 0.0005 docosanoyl-CoA + 0.0005 eicosanoyl-CoA + 0.0036 gamma-linolenoyl-CoA + 0.0005 heneicosanoyl-CoA + 0.0005 heptadecanoyl-CoA + 0.0005 hexacosanoyl-CoA + 0.0005 hexacosenoyl-CoA + 0.0005 lauroyl-CoA + 0.0047 linolenoyl-CoA + 0.2479 linoleoyl-CoA + 0.0054 myristoyl-CoA + 0.0005 nonadecanoyl-CoA + 0.1143 oleoyl-CoA + 0.0005 palmitoleoyl-CoA + 0.2781 palmitoyl-CoA + 0.0005 pentadecanoyl-CoA + 0.1271 stearoyl-CoA + 0.0005 tetracosanoyl-CoA + 0.0005 tricosanoyl-CoA + 0.0005 tridecanoyl-CoA => acyl-CoA-LD-PC pool in the cytosol. HMR_0548, no gene assigned. PMID 16137925.
- 0.0005 (10Z)-heptadecenoyl-CoA + 0.0005 (11Z)-docosenoyl-CoA + 0.0005 (11Z)-eicosenoyl-CoA + 0.0005 (11Z,14Z)-eicosadienoyl-CoA + 0.0005 (11Z,14Z,17Z)-eicosatrienoyl-CoA + 0.0005 (13Z)-docosenoyl-CoA + 0.0005 (13Z)-eicosenoyl-CoA + 0.0005 (13Z)-octadecenoyl-CoA + 0.0005 (13Z,16Z)-docosadienoyl-CoA + 0.0005 (15Z)-tetracosenoyl-CoA + 0.0052 (4Z,7Z,10Z,13Z,16Z)-docosapentaenoyl-CoA + 0.0459 (4Z,7Z,10Z,13Z,16Z,19Z)-docosahexaenoyl-CoA + 0.0005 (5Z,8Z,11Z)-eicosatrienoyl-CoA + 0.0221 (5Z,8Z,11Z,14Z,17Z)-eicosapentaenoyl-CoA + 0.0005 (6Z,9Z)-octadecadienoyl-CoA + 0.0025 (6Z,9Z,12Z,15Z)-octadecatetraenoyl-CoA + 0.0005 (6Z,9Z,12Z,15Z,18Z)-tetracosapentaenoyl-CoA + 0.0005 (6Z,9Z,12Z,15Z,18Z,21Z)-tetracosahexaenoyl-CoA + 0.0005 (7Z)-octadecenoyl-CoA + 0.0005 (7Z)-tetradecenoyl-CoA + 0.0007 (7Z,10Z,13Z,16Z)-docosatetraenoyl-CoA + 0.0067 (7Z,10Z,13Z,16Z,19Z)-docosapentaenoyl-CoA + 0.0005 (8Z,11Z)-eicosadienoyl-CoA + 0.0163 (8Z,11Z,14Z,17Z)-eicosatetraenoyl-CoA + 0.0005 (9E)-octadecenoyl-CoA + 0.0005 (9E)-tetradecenoyl-CoA + 0.0005 (9Z,12Z,15Z,18Z)-tetracosatetraenoyl-CoA + 0.0005 (9Z,12Z,15Z,18Z,21Z)-tetracosapentaenoyl-CoA + 0.0005 10,13,16,19-docosatetraenoyl-CoA + 0.0005 10,13,16-docosatrienoyl-CoA + 0.0005 12,15,18,21-tetracosatetraenoyl-CoA + 0.0005 13,16,19-docosatrienoyl-CoA + 0.0005 5-tetradecenoyl-CoA + 0.0327 7-hexadecenoyl-CoA + 0.0005 9-eicosenoyl-CoA + 0.0005 9-heptadecenoyl-CoA + 0.2125 arachidonyl-CoA + 0.0285 cis-vaccenoyl-CoA + 0.0411 dihomo-gamma-linolenoyl-CoA + 0.0005 docosanoyl-CoA + 0.0005 eicosanoyl-CoA + 0.0011 gamma-linolenoyl-CoA + 0.0005 heneicosanoyl-CoA + 0.0005 heptadecanoyl-CoA + 0.0005 hexacosanoyl-CoA + 0.0005 hexacosenoyl-CoA + 0.0005 lauroyl-CoA + 0.0166 linolenoyl-CoA + 0.1312 linoleoyl-CoA + 0.0319 myristoyl-CoA + 0.0005 nonadecanoyl-CoA + 0.0619 oleoyl-CoA + 0.0005 palmitoleoyl-CoA + 0.1243 palmitoyl-CoA + 0.0005 pentadecanoyl-CoA + 0.1983 stearoyl-CoA + 0.0005 tetracosanoyl-CoA + 0.0005 tricosanoyl-CoA + 0.0005 tridecanoyl-CoA => acyl-CoA-LD-PE pool in the cytosol. HMR_0549, no gene assigned. PMID 16137926.
- 0.0005 (10Z)-heptadecenoyl-CoA + 0.0005 (11Z)-docosenoyl-CoA + 0.0005 (11Z)-eicosenoyl-CoA + 0.0005 (11Z,14Z)-eicosadienoyl-CoA + 0.0005 (11Z,14Z,17Z)-eicosatrienoyl-CoA + 0.0005 (13Z)-docosenoyl-CoA + 0.0005 (13Z)-eicosenoyl-CoA + 0.0005 (13Z)-octadecenoyl-CoA + 0.0005 (13Z,16Z)-docosadienoyl-CoA + 0.0005 (15Z)-tetracosenoyl-CoA + 0.0055 (4Z,7Z,10Z,13Z,16Z)-docosapentaenoyl-CoA + 0.0931 (4Z,7Z,10Z,13Z,16Z,19Z)-docosahexaenoyl-CoA + 0.0005 (5Z,8Z,11Z)-eicosatrienoyl-CoA + 0.0286 (5Z,8Z,11Z,14Z,17Z)-eicosapentaenoyl-CoA + 0.0005 (6Z,9Z)-octadecadienoyl-CoA + 0.0025 (6Z,9Z,12Z,15Z)-octadecatetraenoyl-CoA + 0.0005 (6Z,9Z,12Z,15Z,18Z)-tetracosapentaenoyl-CoA + 0.0005 (6Z,9Z,12Z,15Z,18Z,21Z)-tetracosahexaenoyl-CoA + 0.0005 (7Z)-octadecenoyl-CoA + 0.0005 (7Z)-tetradecenoyl-CoA + 0.0043 (7Z,10Z,13Z,16Z)-docosatetraenoyl-CoA + 0.0329 (7Z,10Z,13Z,16Z,19Z)-docosapentaenoyl-CoA + 0.0005 (8Z,11Z)-eicosadienoyl-CoA + 0.0174 (8Z,11Z,14Z,17Z)-eicosatetraenoyl-CoA + 0.0005 (9E)-octadecenoyl-CoA + 0.0005 (9E)-tetradecenoyl-CoA + 0.0005 (9Z,12Z,15Z,18Z)-tetracosatetraenoyl-CoA + 0.0005 (9Z,12Z,15Z,18Z,21Z)-tetracosapentaenoyl-CoA + 0.0005 10,13,16,19-docosatetraenoyl-CoA + 0.0005 10,13,16-docosatrienoyl-CoA + 0.0005 12,15,18,21-tetracosatetraenoyl-CoA + 0.0005 13,16,19-docosatrienoyl-CoA + 0.0005 5-tetradecenoyl-CoA + 0.0058 7-hexadecenoyl-CoA + 0.0005 9-eicosenoyl-CoA + 0.0005 9-heptadecenoyl-CoA + 0.2005 arachidonyl-CoA + 0.0131 cis-vaccenoyl-CoA + 0.0089 dihomo-gamma-linolenoyl-CoA + 0.0005 docosanoyl-CoA + 0.0005 eicosanoyl-CoA + 0.0011 gamma-linolenoyl-CoA + 0.0005 heneicosanoyl-CoA + 0.0005 heptadecanoyl-CoA + 0.0005 hexacosanoyl-CoA + 0.0005 hexacosenoyl-CoA + 0.0005 lauroyl-CoA + 0.0035 linolenoyl-CoA + 0.0177 linoleoyl-CoA + 0.0055 myristoyl-CoA + 0.0005 nonadecanoyl-CoA + 0.0323 oleoyl-CoA + 0.0005 palmitoleoyl-CoA + 0.0337 palmitoyl-CoA + 0.0005 pentadecanoyl-CoA + 0.4731 stearoyl-CoA + 0.0005 tetracosanoyl-CoA + 0.0005 tricosanoyl-CoA + 0.0005 tridecanoyl-CoA => acyl-CoA-LD-PS pool in the cytosol. HMR_0550, no gene assigned. PMID 16137927.
- 0.0005 (10Z)-heptadecenoyl-CoA + 0.0005 (11Z)-docosenoyl-CoA + 0.0005 (11Z)-eicosenoyl-CoA + 0.0005 (11Z,14Z)-eicosadienoyl-CoA + 0.0005 (11Z,14Z,17Z)-eicosatrienoyl-CoA + 0.0005 (13Z)-docosenoyl-CoA + 0.0005 (13Z)-eicosenoyl-CoA + 0.0005 (13Z)-octadecenoyl-CoA + 0.0005 (13Z,16Z)-docosadienoyl-CoA + 0.0005 (15Z)-tetracosenoyl-CoA + 0.0124 (4Z,7Z,10Z,13Z,16Z)-docosapentaenoyl-CoA + 0.0269 (4Z,7Z,10Z,13Z,16Z,19Z)-docosahexaenoyl-CoA + 0.0005 (5Z,8Z,11Z)-eicosatrienoyl-CoA + 0.0043 (5Z,8Z,11Z,14Z,17Z)-eicosapentaenoyl-CoA + 0.0005 (6Z,9Z)-octadecadienoyl-CoA + 0.0027 (6Z,9Z,12Z,15Z)-octadecatetraenoyl-CoA + 0.0005 (6Z,9Z,12Z,15Z,18Z)-tetracosapentaenoyl-CoA + 0.0005 (6Z,9Z,12Z,15Z,18Z,21Z)-tetracosahexaenoyl-CoA + 0.0005 (7Z)-octadecenoyl-CoA + 0.0005 (7Z)-tetradecenoyl-CoA + 0.0031 (7Z,10Z,13Z,16Z)-docosatetraenoyl-CoA + 0.0101 (7Z,10Z,13Z,16Z,19Z)-docosapentaenoyl-CoA + 0.0005 (8Z,11Z)-eicosadienoyl-CoA + 0.0179 (8Z,11Z,14Z,17Z)-eicosatetraenoyl-CoA + 0.0005 (9E)-octadecenoyl-CoA + 0.0005 (9E)-tetradecenoyl-CoA + 0.0005 (9Z,12Z,15Z,18Z)-tetracosatetraenoyl-CoA + 0.0005 (9Z,12Z,15Z,18Z,21Z)-tetracosapentaenoyl-CoA + 0.0005 10,13,16,19-docosatetraenoyl-CoA + 0.0005 10,13,16-docosatrienoyl-CoA + 0.0005 12,15,18,21-tetracosatetraenoyl-CoA + 0.0005 13,16,19-docosatrienoyl-CoA + 0.0005 5-tetradecenoyl-CoA + 0.0053 7-hexadecenoyl-CoA + 0.0005 9-eicosenoyl-CoA + 0.0005 9-heptadecenoyl-CoA + 0.2118 arachidonyl-CoA + 0.0266 cis-vaccenoyl-CoA + 0.0228 dihomo-gamma-linolenoyl-CoA + 0.0005 docosanoyl-CoA + 0.0005 eicosanoyl-CoA + 0.0012 gamma-linolenoyl-CoA + 0.0005 heneicosanoyl-CoA + 0.0005 heptadecanoyl-CoA + 0.0005 hexacosanoyl-CoA + 0.0005 hexacosenoyl-CoA + 0.0005 lauroyl-CoA + 0.0019 linolenoyl-CoA + 0.0678 linoleoyl-CoA + 0.0056 myristoyl-CoA + 0.0005 nonadecanoyl-CoA + 0.136 oleoyl-CoA + 0.0005 palmitoleoyl-CoA + 0.0678 palmitoyl-CoA + 0.0005 pentadecanoyl-CoA + 0.3553 stearoyl-CoA + 0.0005 tetracosanoyl-CoA + 0.0005 tricosanoyl-CoA + 0.0005 tridecanoyl-CoA => acyl-CoA-LD-PI pool in the cytosol. HMR_0551, no gene assigned. PMID 16137928.
- 0.0001 (10Z)-heptadecenoyl-CoA + 0.0001 (11Z)-docosenoyl-CoA + 0.0001 (11Z)-eicosenoyl-CoA + 0.0001 (11Z,14Z)-eicosadienoyl-CoA + 0.0001 (11Z,14Z,17Z)-eicosatrienoyl-CoA + 0.0001 (13Z)-docosenoyl-CoA + 0.0001 (13Z)-eicosenoyl-CoA + 0.0001 (13Z)-octadecenoyl-CoA + 0.0001 (13Z,16Z)-docosadienoyl-CoA + 0.0001 (15Z)-tetracosenoyl-CoA + 0.0016 (4Z,7Z,10Z,13Z,16Z)-docosapentaenoyl-CoA + 0.0081 (4Z,7Z,10Z,13Z,16Z,19Z)-docosahexaenoyl-CoA + 0.0001 (5Z,8Z,11Z)-eicosatrienoyl-CoA + 0.0003 (5Z,8Z,11Z,14Z,17Z)-eicosapentaenoyl-CoA + 0.0001 (6Z,9Z)-octadecadienoyl-CoA + 0.0025 (6Z,9Z,12Z,15Z)-octadecatetraenoyl-CoA + 0.0001 (6Z,9Z,12Z,15Z,18Z)-tetracosapentaenoyl-CoA + 0.0001 (6Z,9Z,12Z,15Z,18Z,21Z)-tetracosahexaenoyl-CoA + 0.0001 (7Z)-octadecenoyl-CoA + 0.0001 (7Z)-tetradecenoyl-CoA + 0.0032 (7Z,10Z,13Z,16Z)-docosatetraenoyl-CoA + 0.0018 (7Z,10Z,13Z,16Z,19Z)-docosapentaenoyl-CoA + 0.0001 (8Z,11Z)-eicosadienoyl-CoA + 0.0001 (8Z,11Z,14Z,17Z)-eicosatetraenoyl-CoA + 0.0001 (9E)-octadecenoyl-CoA + 0.0001 (9E)-tetradecenoyl-CoA + 0.0001 (9Z,12Z,15Z,18Z)-tetracosatetraenoyl-CoA + 0.0001 (9Z,12Z,15Z,18Z,21Z)-tetracosapentaenoyl-CoA + 0.0001 10,13,16,19-docosatetraenoyl-CoA + 0.0001 10,13,16-docosatrienoyl-CoA + 0.0001 12,15,18,21-tetracosatetraenoyl-CoA + 0.0001 13,16,19-docosatrienoyl-CoA + 0.0001 5-tetradecenoyl-CoA + 0.0229 7-hexadecenoyl-CoA + 0.0001 9-eicosenoyl-CoA + 0.0001 9-heptadecenoyl-CoA + 0.0521 arachidonyl-CoA + 0.0217 cis-vaccenoyl-CoA + 0.0023 dihomo-gamma-linolenoyl-CoA + 0.0001 docosanoyl-CoA + 0.0001 eicosanoyl-CoA + 0.003 gamma-linolenoyl-CoA + 0.0001 heneicosanoyl-CoA + 0.0001 heptadecanoyl-CoA + 0.0001 hexacosanoyl-CoA + 0.0001 hexacosenoyl-CoA + 0.0001 lauroyl-CoA + 0.0119 linolenoyl-CoA + 0.281 linoleoyl-CoA + 0.0024 myristoyl-CoA + 0.0001 nonadecanoyl-CoA + 0.4226 oleoyl-CoA + 0.0001 palmitoleoyl-CoA + 0.12 palmitoyl-CoA + 0.0001 pentadecanoyl-CoA + 0.0384 stearoyl-CoA + 0.0001 tetracosanoyl-CoA + 0.0001 tricosanoyl-CoA + 0.0001 tridecanoyl-CoA => acyl-CoA-bile-PC pool in the cytosol. HMR_0553, no gene assigned. PMID 3111757.
- 0.0005 1-acylglycerol-3P-10,13,16,19-doco + 0.0005 1-acylglycerol-3P-10,13,16-docosa + 0.0005 1-acylglycerol-3P-10-heptade + 0.0005 1-acylglycerol-3P-11,14,17-eico + 0.0005 1-acylglycerol-3P-11,14-eicosa + 0.0005 1-acylglycerol-3P-11-docose + 0.0005 1-acylglycerol-3P-11-eico + 0.0005 1-acylglycerol-3P-12,15,18,21-tetra + 0.0005 1-acylglycerol-3P-13,16,19-doco + 0.0005 1-acylglycerol-3P-13,16-docosa + 0.0005 1-acylglycerol-3P-13-docose + 0.0005 1-acylglycerol-3P-13-eicose + 0.0005 1-acylglycerol-3P-13-octade + 0.0005 1-acylglycerol-3P-15-tetra + 0.0269 1-acylglycerol-3P-4,7,10,13,16,19-doco + 0.0124 1-acylglycerol-3P-4,7,10,13,16-docosa + 0.0043 1-acylglycerol-3P-5,8,11,14,17-eico + 0.0005 1-acylglycerol-3P-5,8,11-eico + 0.0005 1-acylglycerol-3P-5-tetrade + 0.0005 1-acylglycerol-3P-6,9,12,15,18,21-tetra + 0.0005 1-acylglycerol-3P-6,9,12,15,18-tetraco + 0.0027 1-acylglycerol-3P-6,9,12,15-octa + 0.0005 1-acylglycerol-3P-6,9-octa + 0.0101 1-acylglycerol-3P-7,10,13,16,19-docosa + 0.0031 1-acylglycerol-3P-7,10,13,16-docosa + 0.0053 1-acylglycerol-3P-7-hexade + 0.0005 1-acylglycerol-3P-7-octade + 0.0005 1-acylglycerol-3P-7-tetrade + 0.0179 1-acylglycerol-3P-8,11,14,17-eico + 0.0005 1-acylglycerol-3P-8,11-eico + 0.0005 1-acylglycerol-3P-9,12,15,18,21-tetra + 0.0005 1-acylglycerol-3P-9,12,15,18-tetraco + 0.0005 1-acylglycerol-3P-9-eicose + 0.0005 1-acylglycerol-3P-9-heptade + 0.0005 1-acylglycerol-3P-9-octade + 0.0005 1-acylglycerol-3P-9-tetrade + 0.2118 1-acylglycerol-3P-arach + 0.0266 1-acylglycerol-3P-cis-vac + 0.0228 1-acylglycerol-3P-dihomo-gamma + 0.0005 1-acylglycerol-3P-docosa + 0.0005 1-acylglycerol-3P-eico + 0.0012 1-acylglycerol-3P-gamma-lin + 0.0005 1-acylglycerol-3P-heneico + 0.0005 1-acylglycerol-3P-heptade + 0.0005 1-acylglycerol-3P-hexacosa + 0.0005 1-acylglycerol-3P-hexecose + 0.0005 1-acylglycerol-3P-laur + 0.0678 1-acylglycerol-3P-lin + 0.0019 1-acylglycerol-3P-linolen + 0.0056 1-acylglycerol-3P-myrist + 0.0005 1-acylglycerol-3P-nanode + 0.136 1-acylglycerol-3P-ol + 0.0678 1-acylglycerol-3P-palm + 0.0005 1-acylglycerol-3P-palmn + 0.0005 1-acylglycerol-3P-pentade + 0.3553 1-acylglycerol-3P-stea + 0.0005 1-acylglycerol-3P-tetraco + 0.0005 1-acylglycerol-3P-trico + 0.0005 1-acylglycerol-3P-tridec => 1-acylglycerol-3P-LD-PI pool in the cytosol. HMR_0559, no gene assigned. PMID 16137927.
- 0.002 1-acylglycerol-3P-10,13,16,19-doco + 0.002 1-acylglycerol-3P-10,13,16-docosa + 0.002 1-acylglycerol-3P-10-heptade + 0.002 1-acylglycerol-3P-11,14,17-eico + 0.002 1-acylglycerol-3P-11,14-eicosa + 0.002 1-acylglycerol-3P-11-docose + 0.002 1-acylglycerol-3P-11-eico + 0.002 1-acylglycerol-3P-12,15,18,21-tetra + 0.002 1-acylglycerol-3P-13,16,19-doco + 0.002 1-acylglycerol-3P-13,16-docosa + 0.002 1-acylglycerol-3P-13-docose + 0.002 1-acylglycerol-3P-13-eicose + 0.002 1-acylglycerol-3P-13-octade + 0.002 1-acylglycerol-3P-15-tetra + 0.003 1-acylglycerol-3P-4,7,10,13,16,19-doco + 0.002 1-acylglycerol-3P-4,7,10,13,16-docosa + 0.0068 1-acylglycerol-3P-5,8,11,14,17-eico + 0.002 1-acylglycerol-3P-5,8,11-eico + 0.002 1-acylglycerol-3P-5-tetrade + 0.002 1-acylglycerol-3P-6,9,12,15,18,21-tetra + 0.002 1-acylglycerol-3P-6,9,12,15,18-tetraco + 0.002 1-acylglycerol-3P-6,9,12,15-octa + 0.002 1-acylglycerol-3P-6,9-octa + 0.002 1-acylglycerol-3P-7,10,13,16,19-docosa + 0.002 1-acylglycerol-3P-7,10,13,16-docosa + 0.0358 1-acylglycerol-3P-7-hexade + 0.002 1-acylglycerol-3P-7-octade + 0.002 1-acylglycerol-3P-7-tetrade + 0.002 1-acylglycerol-3P-8,11,14,17-eico + 0.002 1-acylglycerol-3P-8,11-eico + 0.002 1-acylglycerol-3P-9,12,15,18,21-tetra + 0.002 1-acylglycerol-3P-9,12,15,18-tetraco + 0.002 1-acylglycerol-3P-9-eicose + 0.002 1-acylglycerol-3P-9-heptade + 0.002 1-acylglycerol-3P-9-octade + 0.002 1-acylglycerol-3P-9-tetrade + 0.0136 1-acylglycerol-3P-arach + 0.0453 1-acylglycerol-3P-cis-vac + 0.002 1-acylglycerol-3P-dihomo-gamma + 0.002 1-acylglycerol-3P-docosa + 0.002 1-acylglycerol-3P-eico + 0.002 1-acylglycerol-3P-gamma-lin + 0.002 1-acylglycerol-3P-heneico + 0.002 1-acylglycerol-3P-heptade + 0.002 1-acylglycerol-3P-hexacosa + 0.002 1-acylglycerol-3P-hexecose + 0.002 1-acylglycerol-3P-laur + 0.025 1-acylglycerol-3P-lin + 0.0075 1-acylglycerol-3P-linolen + 0.011 1-acylglycerol-3P-myrist + 0.002 1-acylglycerol-3P-nanode + 0.061 1-acylglycerol-3P-ol + 0.557 1-acylglycerol-3P-palm + 0.002 1-acylglycerol-3P-palmn + 0.002 1-acylglycerol-3P-pentade + 0.138 1-acylglycerol-3P-stea + 0.002 1-acylglycerol-3P-tetraco + 0.002 1-acylglycerol-3P-trico + 0.002 1-acylglycerol-3P-tridec => 1-acylglycerol-3P-LD-SM pool in the cytosol. HMR_0560, no gene assigned. PMID 16137928.
- 0.0001 1-acylglycerol-3P-10,13,16,19-doco + 0.0001 1-acylglycerol-3P-10,13,16-docosa + 0.0001 1-acylglycerol-3P-10-heptade + 0.0001 1-acylglycerol-3P-11,14,17-eico + 0.0001 1-acylglycerol-3P-11,14-eicosa + 0.0001 1-acylglycerol-3P-11-docose + 0.0001 1-acylglycerol-3P-11-eico + 0.0001 1-acylglycerol-3P-12,15,18,21-tetra + 0.0001 1-acylglycerol-3P-13,16,19-doco + 0.0001 1-acylglycerol-3P-13,16-docosa + 0.0001 1-acylglycerol-3P-13-docose + 0.0001 1-acylglycerol-3P-13-eicose + 0.0001 1-acylglycerol-3P-13-octade + 0.0001 1-acylglycerol-3P-15-tetra + 0.0081 1-acylglycerol-3P-4,7,10,13,16,19-doco + 0.0016 1-acylglycerol-3P-4,7,10,13,16-docosa + 0.0003 1-acylglycerol-3P-5,8,11,14,17-eico + 0.0001 1-acylglycerol-3P-5,8,11-eico + 0.0001 1-acylglycerol-3P-5-tetrade + 0.0001 1-acylglycerol-3P-6,9,12,15,18,21-tetra + 0.0001 1-acylglycerol-3P-6,9,12,15,18-tetraco + 0.0025 1-acylglycerol-3P-6,9,12,15-octa + 0.0001 1-acylglycerol-3P-6,9-octa + 0.0018 1-acylglycerol-3P-7,10,13,16,19-docosa + 0.0032 1-acylglycerol-3P-7,10,13,16-docosa + 0.0229 1-acylglycerol-3P-7-hexade + 0.0001 1-acylglycerol-3P-7-octade + 0.0001 1-acylglycerol-3P-7-tetrade + 0.0001 1-acylglycerol-3P-8,11,14,17-eico + 0.0001 1-acylglycerol-3P-8,11-eico + 0.0001 1-acylglycerol-3P-9,12,15,18,21-tetra + 0.0001 1-acylglycerol-3P-9,12,15,18-tetraco + 0.0001 1-acylglycerol-3P-9-eicose + 0.0001 1-acylglycerol-3P-9-heptade + 0.0001 1-acylglycerol-3P-9-octade + 0.0001 1-acylglycerol-3P-9-tetrade + 0.0521 1-acylglycerol-3P-arach + 0.0217 1-acylglycerol-3P-cis-vac + 0.0023 1-acylglycerol-3P-dihomo-gamma + 0.0001 1-acylglycerol-3P-docosa + 0.0001 1-acylglycerol-3P-eico + 0.003 1-acylglycerol-3P-gamma-lin + 0.0001 1-acylglycerol-3P-heneico + 0.0001 1-acylglycerol-3P-heptade + 0.0001 1-acylglycerol-3P-hexacosa + 0.0001 1-acylglycerol-3P-hexecose + 0.0001 1-acylglycerol-3P-laur + 0.281 1-acylglycerol-3P-lin + 0.0119 1-acylglycerol-3P-linolen + 0.0024 1-acylglycerol-3P-myrist + 0.0001 1-acylglycerol-3P-nanode + 0.4226 1-acylglycerol-3P-ol + 0.12 1-acylglycerol-3P-palm + 0.0001 1-acylglycerol-3P-palmn + 0.0001 1-acylglycerol-3P-pentade + 0.0384 1-acylglycerol-3P-stea + 0.0001 1-acylglycerol-3P-tetraco + 0.0001 1-acylglycerol-3P-trico + 0.0001 1-acylglycerol-3P-tridec => 1-acylglycerol-3P-bile-PC pool in the cytosol. HMR_0561, no gene assigned. PMID 3111757.
- fatty acid-LD-PC pool <=> 0.0005 (10Z)-heptadecenoic acid + 0.0005 (11Z,14Z)-eicosadienoic acid + 0.0005 (11Z,14Z,17Z)-eicosatrienoic acid + 0.0005 (13Z)-eicosenoic acid + 0.0005 (13Z)-octadecenoic acid + 0.0005 (13Z,16Z)-docosadienoic acid + 0.0039 (4Z,7Z,10Z,13Z,16Z)-DPA + 0.0005 (6Z,9Z)-octadecadienoic acid + 0.0005 (6Z,9Z,12Z,15Z,18Z)-TPA + 0.0005 (6Z,9Z,12Z,15Z,18Z,21Z)-THA + 0.0005 (7Z)-octadecenoic acid + 0.0005 (7Z)-tetradecenoic acid + 0.0005 (9E)-tetradecenoic acid + 0.0005 (9Z,12Z,15Z,18Z)-TTA + 0.0005 (9Z,12Z,15Z,18Z,21Z)-TPA + 0.0005 10,13,16,19-docosatetraenoic acid + 0.0005 10,13,16-docosatriynoic acid + 0.0005 12,15,18,21-tetracosatetraenoic acid + 0.0005 13,16,19-docosatrienoic acid + 0.0005 7-palmitoleic acid + 0.0005 8,11-eicosadienoic acid + 0.0005 9-eicosenoic acid + 0.0005 9-heptadecylenic acid + 0.0011 adrenic acid + 0.0709 arachidonate + 0.0005 behenic acid + 0.0005 cerotic acid + 0.0005 cis-cetoleic acid + 0.0005 cis-erucic acid + 0.0005 cis-gondoic acid + 0.0271 cis-vaccenic acid + 0.0252 DHA + 0.0228 dihomo-gamma-linolenate + 0.0056 DPA + 0.0005 eicosanoate + 0.0005 elaidate + 0.0109 EPA + 0.0036 gamma-linolenate + 0.0005 henicosanoic acid + 0.0005 lauric acid + 0.0005 lignocerate + 0.2479 linoleate + 0.0047 linolenate + 0.0005 margaric acid + 0.0005 mead acid + 0.0054 myristic acid + 0.0005 nervonic acid + 0.0005 nonadecylic acid + 0.1143 oleate + 0.0178 omega-3-arachidonic acid + 0.2781 palmitate + 0.0105 palmitolate + 0.0005 pentadecylic acid + 0.0005 physeteric acid + 0.1271 stearate + 0.0026 stearidonic acid + 0.0005 tricosanoic acid + 0.0005 tridecylic acid + 0.0005 ximenic acid in the cytosol. HMR_0688, no gene assigned. PMID 16137923.
- H2O + 3 palmitate + sn-glycerol-3-phosphate + 0.27 stearate => Pi + fatty acid pool in the cytosol. HMR_10019, no gene assigned.
- LDL remnant => 25 2-lysolecithin pool + apoB100 + 110 CDP-diacylglycerol-LD-PI pool + 425 PC-LD pool + 30 PE-LD pool + 160 SM pool in the lysosome. HMR_5238, no gene assigned.
- chylomicron remnant [lysosome] => 2-lysolecithin pool [lysosome] + apoB48 [lysosome] + apoE [lysosome] + 2 cholesterol [lysosome] + 3 cholesterol-ester pool [lysosome] + PC-LD pool [lysosome] + PE-LD pool [lysosome] + PI pool [lysosome] + PS-LD pool [lysosome] + SM pool [cytosol] + 90 TAG-LD pool [lysosome]. HMR_5247, no gene assigned.
- 0.0778 alanine + 0.0531 arginine + 0.0373 asparagine + 0.0547 aspartate + 0.014 cysteine + 0.0778 glutamate + 0.0442 glutamine + 0.0697 glycine + 0.0205 histidine + 0.0502 isoleucine + 0.095 leucine + 0.0716 lysine + 0.023 methionine + 0.0363 phenylalanine + 0.0499 proline + 0.0679 serine + 0.0526 threonine + 0.0096 tryptophan + 0.0274 tyrosine + 0.0674 valine => protein pool in the cytosol. HMR_10016, no gene assigned.
- 0.41 choline + CTP + 0.38 ethanolamine + 0.1 inositol + 0.11 serine + phosphatidate => CMP + PPi + phosphatidyl pool in the cytosol. HMR_10018, no gene assigned.
- 0.004256 (S)-dihydroorotate + 0.001372 2,3-bisphospho-D-glycerate + 0.002171 3-phospho-D-glycerate + 0.002548 3-phosphoserine + 0.000168 acetyl-CoA + 0.003295 ADP + 0.004615 AKG + 0.040409 alanine + 0.000243 AMP + 0.001476 arginine + 0.001245 asparagine + 0.086401 aspartate + 0.027057 ATP + 0.003381 citrate + 0.023369 CoA + 0.005194 CTP + 0.000486 cysteine + 0.000214 dCMP + 0.009415 DHAP + 0.008772 fructose-1,6-bisphosphate + 0.000562 fructose-6-phosphate + 0.002808 fumarate + 0.000816 GAP + 0.000174 GDP + 0.003908 glucose-6-phosphate + 0.36912 glutamate + 0.099753 glutamine + 0.021499 glycine + 0.000104 GMP + 0.017868 GSH + 0.000104 GSSG + 0.00392 GTP + 0.002374 histidine + 0.000185 isocitrate + 0.010185 isoleucine + 0.010185 leucine + 0.00293 lysine + 0.008043 malate + 0.0037 methionine + 0.002907 NAD+ + 0.000434 NADH + 0.000162 NADP+ + 0.000376 NADPH + 0.004864 phenylalanine + 0.010237 phenylpyruvate + 0.007133 proline + 0.034017 pyruvate + 0.000162 ribose-5-phosphate + 0.028134 serine + 0.038748 threonine + 0.001042 tryptophan + 0.005431 tyrosine + 0.00077 UDP + 0.00883 UDP-glucose + 0.000567 UDP-glucuronate + 0.051926 UDP-N-acetylglucosamine + 0.010208 UTP + 0.008761 valine => metabolite pool in the cytosol. HMR_10020, no gene assigned.
- 0.0005 1-acylglycerol-3P-10,13,16,19-doco + 0.0005 1-acylglycerol-3P-10,13,16-docosa + 0.0005 1-acylglycerol-3P-10-heptade + 0.0005 1-acylglycerol-3P-11,14,17-eico + 0.0005 1-acylglycerol-3P-11,14-eicosa + 0.0005 1-acylglycerol-3P-11-docose + 0.0005 1-acylglycerol-3P-11-eico + 0.0005 1-acylglycerol-3P-12,15,18,21-tetra + 0.0005 1-acylglycerol-3P-13,16,19-doco + 0.0005 1-acylglycerol-3P-13,16-docosa + 0.0005 1-acylglycerol-3P-13-docose + 0.0005 1-acylglycerol-3P-13-eicose + 0.0005 1-acylglycerol-3P-13-octade + 0.0005 1-acylglycerol-3P-15-tetra + 0.0252 1-acylglycerol-3P-4,7,10,13,16,19-doco + 0.0039 1-acylglycerol-3P-4,7,10,13,16-docosa + 0.0109 1-acylglycerol-3P-5,8,11,14,17-eico + 0.0005 1-acylglycerol-3P-5,8,11-eico + 0.0005 1-acylglycerol-3P-5-tetrade + 0.0005 1-acylglycerol-3P-6,9,12,15,18,21-tetra + 0.0005 1-acylglycerol-3P-6,9,12,15,18-tetraco + 0.0026 1-acylglycerol-3P-6,9,12,15-octa + 0.0005 1-acylglycerol-3P-6,9-octa + 0.0056 1-acylglycerol-3P-7,10,13,16,19-docosa + 0.0011 1-acylglycerol-3P-7,10,13,16-docosa + 0.0105 1-acylglycerol-3P-7-hexade + 0.0005 1-acylglycerol-3P-7-octade + 0.0005 1-acylglycerol-3P-7-tetrade + 0.0178 1-acylglycerol-3P-8,11,14,17-eico + 0.0005 1-acylglycerol-3P-8,11-eico + 0.0005 1-acylglycerol-3P-9,12,15,18,21-tetra + 0.0005 1-acylglycerol-3P-9,12,15,18-tetraco + 0.0005 1-acylglycerol-3P-9-eicose + 0.0005 1-acylglycerol-3P-9-heptade + 0.0005 1-acylglycerol-3P-9-octade + 0.0005 1-acylglycerol-3P-9-tetrade + 0.0709 1-acylglycerol-3P-arach + 0.0271 1-acylglycerol-3P-cis-vac + 0.0228 1-acylglycerol-3P-dihomo-gamma + 0.0005 1-acylglycerol-3P-docosa + 0.0005 1-acylglycerol-3P-eico + 0.0036 1-acylglycerol-3P-gamma-lin + 0.0005 1-acylglycerol-3P-heneico + 0.0005 1-acylglycerol-3P-heptade + 0.0005 1-acylglycerol-3P-hexacosa + 0.0005 1-acylglycerol-3P-hexecose + 0.0005 1-acylglycerol-3P-laur + 0.2479 1-acylglycerol-3P-lin + 0.0047 1-acylglycerol-3P-linolen + 0.0054 1-acylglycerol-3P-myrist + 0.0005 1-acylglycerol-3P-nanode + 0.1143 1-acylglycerol-3P-ol + 0.2781 1-acylglycerol-3P-palm + 0.0005 1-acylglycerol-3P-palmn + 0.0005 1-acylglycerol-3P-pentade + 0.1271 1-acylglycerol-3P-stea + 0.0005 1-acylglycerol-3P-tetraco + 0.0005 1-acylglycerol-3P-trico + 0.0005 1-acylglycerol-3P-tridec => 1-acylglycerol-3P-LD-PC pool in the cytosol. HMR_0556, no gene assigned. PMID 16137924.

Genes: MGLL, ABHD12, ABHD6, PLIN3, PLIN2, BSCL2, FITM2, PRKACA, PRKACB, FABP4, PPP1CA, PPP1CC, PPP1CB